# Cardiolipin Biosynthesis CL(8:0/10:0/15:0/a-25:0) (SMP0667187)

Organism: Rattus norvegicus
Category: Metabolite Pathway / Metabolic
Propagated by homology from SMP0226285

## Description
Cardiolipin (CL) is an important component of the inner mitochondrial membrane where it constitutes about 20% of the total lipid composition. It is essential for the optimal function of numerous enzymes that are involved in mitochondrial energy metabolism (Wikipedia). Cardiolipin biosynthesis occurs mainly in the mitochondria, but there also exists an alternative synthesis route for CDP-diacylglycerol that takes place in the endoplasmic reticulum. This second route may supplement this pathway. All membrane-localized enzymes are coloured dark green in the image. First, dihydroxyacetone phosphate (or glycerone phosphate) from glycolysis is used by the cytosolic enzyme glycerol-3-phosphate dehydrogenase [NAD(+)] to synthesize sn-glycerol 3-phosphate. Second, the mitochondrial outer membrane enzyme glycerol-3-phosphate acyltransferase esterifies an acyl-group to the sn-1 position of sn-glycerol 3-phosphate to form 1-acyl-sn-glycerol 3-phosphate (lysophosphatidic acid or LPA). Third, the enzyme 1-acyl-sn-glycerol-3-phosphate acyltransferase converts LPA into phosphatidic acid (PA or 1,2-diacyl-sn-glycerol 3-phosphate) by esterifying an acyl-group to the sn-2 position of the glycerol backbone. PA is then transferred to the inner mitochondrial membrane to continue cardiolipin synthesis. Fourth, magnesium-dependent phosphatidate cytidylyltransferase catalyzes the conversion of PA into CDP-diacylglycerol. Fifth, CDP-diacylglycerol--glycerol-3-phosphate 3-phosphatidyltransferase synthesizes phosphatidylglycerophosphate (PGP). Sixth, phosphatidylglycerophosphatase and protein-tyrosine phosphatase dephosphorylates PGP to form phosphatidylglycerol (PG). Last, cardiolipin synthase catalyzes the synthesis of cardiolipin by transferring a phosphatidyl group from a second CDP-diacylglycerol to PG. It requires a divalent metal cation cofactor.

## References
PMID 15057822, PMID 22673903, PMID 15489334, PMID 15632090